Vitamin B12 metabolism in Helicobacter pylori GAM239Bi
Subsystem of AGORA2 Helicobacter pylori GAM239Bi, a genome-scale metabolic model of Helicobacter pylori GAM239Bi, version 2.01. It holds 10 reactions and 1 gene.
Reactions are grouped by the subsystem they have in other AGORA2 strains.

1. Cobinamide adenyltransferase (CBIAT), EC 2.5.1.17
   ATP + Cobinamide + proton ⇌ Adenosyl cobinamide + triphosphate(5-)  (cytoplasm)
   MetaNetX MNXR81868

2. Adenosyl cobinamide kinase (ADOCBIK), EC 2.7.1.156
   Adenosyl cobinamide + ATP → Adenosyl cobinamide phosphate + ADP + proton  (cytoplasm)
   MetaNetX MNXR81559

3. Adenosyl cobinamide phosphate guanyltransferase (ACBIPGT), EC 2.7.1.156
   Adenosyl cobinamide phosphate + GTP + proton → Adenosine-GDP-cobinamide + Diphosphate  (cytoplasm)
   MetaNetX MNXR356

4. Adenosylcobalamin 5-phosphate synthase (ADOCBLS), EC 3.1.3.73
   Adenosine-GDP-cobinamide + N1-(alpha-D-ribosyl)-5,6-dimethylbenzimidazole → Adenosylcobalamin + GMP + proton  (cytoplasm)
   MetaNetX MNXR81563

5. Oxygen Independent coproporphyrinogen-III oxidase (CPPPGO2), EC 1.3.99.22
   2 S-Adenosyl-L-methionine + Coproporphyrinogen III → 2 Carbon dioxide + 2 5-Deoxyadenosine + 2 L-methionine + Protoporphyrinogen IX  (cytoplasm)
   Genes: HMPREF1406_RS06270
   MetaNetX MNXR1273

6. protoporphyrinogen oxidase (anaerobic) (PPPGO3), EC 1.3.3.4
   3 Fumarate + Protoporphyrinogen IX → Protoporphyrin + 3 Succinate  (cytoplasm)
   MetaNetX MNXR69778

7. alpha-ribazole 5-phosphate phosphatase (RZ5PP), EC 3.1.3.-
   N1-(5-Phospho-alpha-D-ribosyl)-5,6-dimethylbenzimidazole + Water → hydrogenphosphate + N1-(alpha-D-ribosyl)-5,6-dimethylbenzimidazole  (cytoplasm)
   MetaNetX MNXR4671

8. uroporphyrinogen methyltransferase (UPP3MT), EC 2.1.1.107
   2 S-Adenosyl-L-methionine + Uroporphyrinogen III → 2 S-Adenosyl-L-homocysteine + dihydrosirohydrochlorin + proton  (cytoplasm)
   MetaNetX MNXR5286

9. sirohydrochlorin dehydrogenase (NAD) (SHCHD2), EC 1.3.1.76, 2.1.1.107
   dihydrosirohydrochlorin + Nicotinamide adenine dinucleotide → proton + Nicotinamide adenine dinucleotide - reduced + sirohydrochlorin  (cytoplasm)
   MetaNetX MNXR69898

10. sirohydrochlorin ferrochelatase (SHCHF), EC 2.1.1.107, 1.3.1.76, 4.99.1.4
   Fe2+ + sirohydrochlorin → 3 proton + Siroheme  (cytoplasm)
   MetaNetX MNXR69900